Methionine and cysteine metabolism in Listeria grayi DSM 20601
Subsystem of AGORA 1.03 Listeria grayi DSM 20601, a genome-scale metabolic model of Listeria grayi DSM 20601. It holds 20 reactions and 16 genes.

reaction | equation | compartment | EC | gene rule | PMID
homoserine O-trans-acetylase | Acetyl-CoA + L-homoserine <-> O-Acetyl-L-homoserine + CoA | cytosol | 2.3.1.31 | 525367.9.peg.1519 | -
O-Acetyl-L-homoserine succinate-lyase (adding cysteine) | O-Acetyl-L-homoserine + L-cysteine -> acetate + L-cystathionine + H+ | cytosol | 2.5.1.48 | 525367.9.peg.630 | -
cysteine synthase (Thiosulfate) | O-Acetyl-L-serine + Reduced thioredoxin + thiosulfate(2-) <-> acetate + L-cysteine + H+ + Sulfite + Oxidized thioredoxin | cytosol | - | 525367.9.peg.163 or 525367.9.peg.2131 | -
Cysteine Desulfhydrase | L-cysteine + H2O -> Hydrogen sulfide + Ammonium + pyruvate | cytosol | 4.4.1.1, 4.4.1.28, 4.4.1.8 | 525367.9.peg.162 or 525367.9.peg.629 | -
cysteine synthase | O-Acetyl-L-serine + Hydrogen sulfide -> acetate + L-cysteine + H+ | cytosol | 2.5.1.47, 2.5.1.65 | 525367.9.peg.163 or 525367.9.peg.2131 | -
O-succinylhomoserine lyase reversible | L-cysteine + O-Succinyl-L-homoserine <-> L-cystathionine + H+ + Succinate | cytosol | - | 525367.9.peg.630 | -
Cystathionine G-Lyase | L-cystathionine + H2O -> 2-Oxobutanoate + L-cysteine + Ammonium | cytosol | 4.4.1.1 | 525367.9.peg.162 | -
O-succinylhomoserine lyase (elimination), reversible | H2O + O-Succinyl-L-homoserine <-> 2-Oxobutanoate + H+ + Ammonium + Succinate | cytosol | 2.5.1.48, 4.2.99.9, 4.3.1 | 525367.9.peg.630 | -
cystathionine b-lyase | L-cystathionine + H2O -> L-homocysteine + Ammonium + pyruvate | cytosol | 4.4.1.8 | 525367.9.peg.629 | -
Cystathionine Beta-Synthase | L-homocysteine + L-serine -> L-cystathionine + H2O | cytosol | 4.2.1.22 | 525367.9.peg.163 | -
5 methyltetrahydropteroyltriglutamate homocysteine S methyltransferase | 5 Methyltetrahydropteroyltri L glutamate + L-homocysteine -> L-methionine + Tetrahydropteroyltri L glutamate | cytosol | - | 525367.9.peg.631 | -
Methionine Adenosyltransferase | ATP + H2O + L-methionine -> S-Adenosyl-L-methionine + phosphate + Diphosphate | cytosol | 2.5.1.6 | 525367.9.peg.614 | -
Methyltransferase | 5 Methyltetrahydropteroyltri L glutamate + S-Adenosyl-L-homocysteine + H+ <-> S-Adenosyl-L-methionine + Tetrahydropteroyltri L glutamate | cytosol | - | 525367.9.peg.631 | -
S-Adenosyl-L-methionine DNA cytosine-5--methyltransferase | S-Adenosyl-L-methionine + DNA cytosine -> S-Adenosyl-L-homocysteine + DNA 5-methylcytosine + H+ | cytosol | - | 525367.9.peg.161 | -
S-adenosylhomocysteine nucleosidase reversible | S-Adenosyl-L-homocysteine + H2O <-> Adenine + S-Ribosyl-L-homocysteine | cytosol | 3.2.2.9 | 525367.9.peg.407 | -
S-ribosylhomocysteine cleavage enzyme | S-Ribosyl-L-homocysteine -> 4,5-dihydroxy-2,3-pentanedione + L-homocysteine | cytosol | 4.4.1.21 | 525367.9.peg.201 | -
O-succinylhomoserine lyase (H2S), irreversible | Hydrogen sulfide + O-Succinyl-L-homoserine -> H+ + L-homocysteine + Succinate | cytosol | 2.5.1.-, 2.5.1.48 | 525367.9.peg.630 | -
Serine acetyltransferase (EC 2.3.1.30) | Acetyl-CoA + L-serine -> O-Acetyl-L-serine + CoA | cytosol | - | 525367.9.peg.1019 or 525367.9.peg.32 | -
2-keto-4-methylthiobutyrate transamination | 2-keto-4-methylthiobutyrate + L-glutamate(1-) -> 2-Oxoglutarate + L-methionine | cytosol | 2.6.1.5, 2.6.1.57 | 525367.9.peg.1187 | -
L-Serine Ammonia-Lyase Ec:4.3.1.17 | L-serine -> Ammonium + pyruvate | cytosol | - | 525367.9.peg.1090 and 525367.9.peg.1091 | -

Genes: 525367.9.peg.631, 525367.9.peg.407, 525367.9.peg.161, 525367.9.peg.162, 525367.9.peg.629, 525367.9.peg.163, 525367.9.peg.2131, 525367.9.peg.1519, 525367.9.peg.614, 525367.9.peg.630, 525367.9.peg.201, 525367.9.peg.1019, 525367.9.peg.32, 525367.9.peg.1187, 525367.9.peg.1090, 525367.9.peg.1091